One subsystem of Phenylobacterium-zucineum (paromita98/RECONSTRUCTION-OF-GENOME-SCALE-METABOLIC-MODEL), a genome-scale metabolic model of Phenylobacterium zucineum: 5 reactions and 3 genes.

reaction | equation | compartment | EC | gene rule | PMID
O-acetyl-L-homoserine:methanethiol 3-amino-3-carboxypropyltransferase | MTTL + O-Acetyl-L-homoserine -> H+ + L-Methionine + Acetate | cytosol | 2.5.1.49 | NC_011144_1_2050760_2049498 or NC_011144_1_3358276_3359415 | -
O-acetyl-L-homoserine:hydrogen sulfide S-(3-amino-3-carboxypropyl)transferase | O-Acetyl-L-homoserine + H2S -> Acetate + Homocysteine | cytosol | 2.5.1.49 | NC_011144_1_2050760_2049498 or NC_011144_1_3358276_3359415 | -
5-Methylthio-5-deoxy-D-ribose-1-phosphate ketol-isomerase | methylthioribose-1-phosphate <-> methylthioribulose-1-phosphate | cytosol | 5.3.1.23 | - | -
O3-acetyl-L-serine:thiosulfate 2-amino-2-carboxyethyltransferase (reducing, L-cysteine-forming) | O-Acetyl-L-serine + H2S2O3 + trdrd -> H+ + Acetate + Sulfite + L-Cysteine + trdox | cytosol | 2.5.1.49 | NC_011144_1_2050760_2049498 or NC_011144_1_3358276_3359415 or NC_011144_1_3800440_3799517 | -
S-methyl-5-thioribose-1-phosphate isomerase | 5-Deoxyribose-1-phosphate <-> 5-deoxy-D-ribulose-1-phosphate-c0 | cytosol | 5.3.1.23 | - | -

Genes: NC_011144_1_2050760_2049498, NC_011144_1_3358276_3359415, NC_011144_1_3800440_3799517

Subsystem: S-methyl-5-thio-alpha-D-ribose 1-phosphate degradation II